AGORA2 Escherichia coli DEC6D: Drug metabolism
Organism: Escherichia coli DEC6D
184 reactions and 3 genes.

reaction | equation | compartment | EC | gene rule | PMID
1-hydroxy S-ibuprofen beta-glucuronidase | 1-hydroxy S-ibuprofen-glucuronide + H2O → 1-hydroxy S-ibuprofen + D-glucuronate + H+ | cytosol | - | 868163.3.1988_56.peg | -
1-OH-midazolam-glucuronide beta-glucuronidase | 1-OH-midazolam-glucuronide + H2O → 1-OH-midazolam + D-glucuronate | cytosol | - | 868163.3.1988_56.peg | -
2-hydroxy-atorvastatin-acyl-glucuronide beta-glucuronidase | 2-hydroxy-atorvastatin-acyl-glucuronide + H2O → 2-hydroxy-atorvastatin-acid / ortho-hydroxy-atorvastatin acid + D-glucuronate + H+ | cytosol | - | 868163.3.1988_56.peg | -
2-hydroxy-atorvastatin-lactone-glucuronide beta-glucuronidase | 2-hydroxy-atorvastatin-lactone-glucuronide + H2O → 2-hydroxy-atorvastatin-lactone / ortho-hydroxy-atorvastatin lactone + D-glucuronate | cytosol | - | 868163.3.1988_56.peg | -
2-hydroxy-S-ibuprofen beta-glucuronidase | 2-hydroxy S-ibuprofen-glucuronide + H2O → 2-hydroxy-S-ibuprofen + D-glucuronate + H+ | cytosol | - | 868163.3.1988_56.peg | -
2-Hydroxy Carbamazepine Glucuronide beta-glucuronidase | 2-Hydroxy Carbamazepine Glucuronide + H2O → 2-Hydroxycarbamazepine + D-glucuronate | cytosol | - | 868163.3.1988_56.peg | -
2-Hydroxymetronidazole Glucuronide beta-glucuronidase | 2-Hydroxymetronidazole Glucuronide + H2O → 2-Hydroxymetronidazole + D-glucuronate | cytosol | - | 868163.3.1988_56.peg | -
3-hydroxy S-ibuprofen beta-glucuronidase | 3-hydroxy S-ibuprofen-glucuronide + H2O → 3-hydroxy S-ibuprofen + D-glucuronate + H+ | cytosol | - | 868163.3.1988_56.peg | -
3-Hydroxy Carbamazepine Glucuronide beta-glucuronidase | 3-Hydroxy Carbamazepine Glucuronide + H2O → 3-Hydroxycarbamazepine + D-glucuronate | cytosol | - | 868163.3.1988_56.peg | -
3-Hydroxydesloratadine Glucuronide beta-glucuronidase | 3-Hydroxydesloratadine Glucuronide + H2O → 3-Hydroxydesloratadine + D-glucuronate | cytosol | - | 868163.3.1988_56.peg | -
3-Hydroxy N-Desethylamiodarone Glucuronide (3-Hydroxy_MDEA_Glc) (M15) beta-glucuronidase | 3-Hydroxy N-Desethylamiodarone Glucuronide (3-Hydroxy_MDEA_Glc) (M15) + H2O → 3-Hydroxy N-Desethylamiodarone (3-Hydroxy_MDEA) (M8) + D-glucuronate | cytosol | - | 868163.3.1988_56.peg | -
3-Hydroxymorphinan O-Glucuronide beta-glucuronidase | 3-Hydroxymorphinan O-Glucuronide + H2O → 3-Hydroxymorphinan + D-glucuronate | cytosol | - | 868163.3.1988_56.peg | -
4-Dehydroxytempol 1-O-Glucuronide beta-glucuronidase | 4-Dehydroxytempol 1-O-Glucuronide + H2O → 4-Dehydroxytempol + D-glucuronate + H+ | cytosol | - | 868163.3.1988_56.peg | -
4-OH-midazolam-glucuronide beta-glucuronidase | 4-OH-midazolam-glucuronide + H2O → 4-OH-midazolam + D-glucuronate | cytosol | - | 868163.3.1988_56.peg | -
4-Hydroxydiclofenac Glucuronide beta-glucuronidase | 4-Hydroxydiclofenac Glucuronide + H2O → 4-Hydroxydiclofenac + D-glucuronate + H+ | cytosol | - | 868163.3.1988_56.peg | -
4-Hydroxybenzyl Ketoprofen Glucuronide beta-glucuronidase | 4-Hydroxybenzyl Ketoprofen Glucuronide + H2O → 4-Hydroxybenzyl Ketoprofen + D-glucuronate + H+ | cytosol | - | 868163.3.1988_56.peg | -
4-Hydroxy Levamisole Glucuronide beta-glucuronidase | 4-Hydroxy Levamisole Glucuronide + H2O → 4-Hydroxy Levamisole (M1) + D-glucuronate | cytosol | - | 868163.3.1988_56.peg | -
4-Hydroxymethamphetamine Glucuronide beta-glucuronidase | 4-Hydroxymethamphetamine Glucuronide + H2O → 4-Hydroxymethamphetamine + D-glucuronate + H+ | cytosol | - | 868163.3.1988_56.peg | -
4-Hydroxypropranolol Glucuronide beta-glucuronidase | 4-Hydroxypropranolol Glucuronide + H2O → 4-Hydroxypropanolol + D-glucuronate | cytosol | - | 868163.3.1988_56.peg | -
4-Hydroxy Triazolam Glucuronide beta-glucuronidase | 4-Hydroxy Triazolam Glucuronide + H2O → 4-Hydroxytriazolam + D-glucuronate | cytosol | - | 868163.3.1988_56.peg | -
4-Hydroxyvoriconazole Glucuronide beta-glucuronidase | 4-Hydroxyvoriconazole Glucuronide + H2O → 4-Hydroxyvoriconazole + D-glucuronate + H+ | cytosol | - | 868163.3.1988_56.peg | -
5-hydroxy-fluvastatin-glucuronide beta-glucuronidase | 5-hydroxy-fluvastatin-glucuronide + H2O → 5-hydroxy-fluvastatin + D-glucuronate | cytosol | - | 868163.3.1988_56.peg | -
5-Hydroxy-Sulfapyridine-O-Glucuronide beta-glucuronidase | 5-Hydroxy-Sulfapyridine-O-Glucuronide + H2O → 5-Hydroxy-Sulfapyridine + D-glucuronate + H+ | cytosol | - | 868163.3.1988_56.peg | -
6-beta-OH-gliclazide-glucuronide beta-glucuronidase | 6-beta-OH-gliclazide-glucuronide + H2O → 6-beta-OH-gliclazide + D-glucuronate | cytosol | - | 868163.3.1988_56.peg | -
6-hydroxy-fluvastatin-glucuronide beta-glucuronidase | 6-hydroxy-fluvastatin-glucuronide + H2O → 6-hydroxy-fluvastatin + D-glucuronate | cytosol | - | 868163.3.1988_56.peg | -
7-beta-OH-gliclazide beta-glucuronidase | 7-beta-OH-gliclazide-glucuronide + H2O → 7-beta-OH-gliclazide + D-glucuronate | cytosol | - | 868163.3.1988_56.peg | -
7-hydroxy-Efavirenz Glucuronide beta-glucuronidase | 7-hydroxy-Efavirenz Glucuronide + H2O → 7-hydroxy-Efavirenz + D-glucuronate + H+ | cytosol | - | 868163.3.1988_56.peg | -
8 14-Dihydroxyefavirenz Glucuronide beta-glucuronidase | 8,14-Dihydroxyefavirenz Glucuronide + H2O → 8,14-Dihydroxyefavirenz + D-glucuronate + H+ | cytosol | - | 868163.3.1988_56.peg | -
8-hydroxy-Efavirenz Glucuronide beta-glucuronidase | 8-hydroxy-Efavirenz Glucuronide + H2O → 8-hydroxy-Efavirenz + D-glucuronate + H+ | cytosol | - | 868163.3.1988_56.peg | -
5-aminosalicylic acid acetylation | 5-Aminosalicylic Acid (Mesalamine) + Acetyl-CoA → N-Acetyl-5-Aminosalicylic Acid + CoA | cytosol | - | 868163.3.1759_48.peg | -
Acetaminophen glucuronide beta-glucuronidase | Acetaminophen glucuronide + H2O → acetaminophen/ paracetamol + D-glucuronate | cytosol | - | 868163.3.1988_56.peg | -
Acetaminophen Glucuronide beta-glucuronidase | Acetaminophen Glucuronide + H2O → acetaminophen/ paracetamol + D-glucuronate | cytosol | - | 868163.3.1988_56.peg | -
Acetyl 4-Aminobenzoylglycine Glucuronide beta-glucuronidase | Acetyl 4-Aminobenzoylglycine Glucuronide + H2O → Acetyl 4-Aminobenzoylglycine + D-glucuronate | cytosol | - | 868163.3.1988_56.peg | -
Glycerone Phosphate Phosphohydrolase (Fostamatinib), periplasmatic | O2 [periplasm] + R788 (Fostamatinib) [periplasm] → CO2 [periplasm] + H+ [cytosol] + phosphate [cytosol] + R406 [periplasm] | several | - | - | -
4-Hydroxyalprazolam Glucuronide beta-glucuronidase | 4-Hydroxyalprazolam Glucuronide + H2O → 4-Hydroxyalprazolam + D-glucuronate | cytosol | - | 868163.3.1988_56.peg | -
Alpha-Hydroxyalprazolam Glucuronide beta-glucuronidase | Alpha-Hydroxyalprazolam Glucuronide + H2O → Alpha-Hydroxyalprazolam + D-glucuronate | cytosol | - | 868163.3.1988_56.peg | -
Desmethylalfentanil Glucuronide (AM14 Glucuronide) beta-glucuronidase | Desmethylalfentanil Glucuronide (AM14 Glucuronide) + H2O → Desmethylalfentanil (AM14) + D-glucuronate + H+ | cytosol | - | 868163.3.1988_56.peg | -
AM1c-glucuronide (cyclosporine) beta-glucuronidase | AM1c-glucuronide (cyclosporine) + H2O → AM1c (cyclosporine) + D-glucuronate | cytosol | - | 868163.3.1988_56.peg | -
N-(4-Hydroxyphenyl)Propanamide Glucuronide (AM5 Glucuronide) beta-glucuronidase | N-(4-Hydroxyphenyl)Propanamide Glucuronide (AM5 Glucuronide) + H2O → N-(4-Hydroxyphenyl)Propanamide (AM5) + D-glucuronate + H+ | cytosol | - | 868163.3.1988_56.peg | -
Desmethylnoralfentanil Glucuronide (AM6 Glucuronide) beta-glucuronidase | Desmethylnoralfentanil Glucuronide (AM6 Glucuronide) + H2O → Desmethylnoralfentanil (AM6) + D-glucuronate + H+ | cytosol | - | 868163.3.1988_56.peg | -
Carboxylamiodarone Glucuronide (M19) beta-glucuronidase | Carboxylamiodarone Glucuronide (M19) + H2O → Carboxylamiodarone (M12) + D-glucuronate + H+ | cytosol | - | 868163.3.1988_56.peg | -
Amiodarone Glucuronide (M16) beta-glucuronidase | Amiodarone Glucuronide (M16) + H2O → Amiodarone + D-glucuronate + H+ | cytosol | - | 868163.3.1988_56.peg | -
Amantadine M6 Glucuronide beta-glucuronidase | Amantadine M6 Glucuronide + H2O → Oxidation Product Of M3 M6 + D-glucuronate | cytosol | - | 868163.3.1988_56.peg | -
4-Aminobenzoylglycine Glucuronide beta-glucuronidase | 4-Aminobenzoylglycine Glucuronide + H2O → 4-Aminobenzoylglycine + D-glucuronate | cytosol | - | 868163.3.1988_56.peg | -
atorvastatin-acyl-glucuronide / G2 beta-glucuronidase | atorvastatin-acyl-glucuronide / G2 → atorvastatin-lactone + D-glucuronate | cytosol | - | 868163.3.1988_56.peg | -
atorvastatin-ether-glucuronide -G1 beta-glucuronidase | atorvastatin-ether-glucuronide -G1 + 2 H2O → atorvastatin-acid + 2 D-glucuronate | cytosol | - | 868163.3.1988_56.peg | -
atorvastatin-lactone-ether-glucuronide / G3 beta-glucuronidase | atorvastatin-lactone-ether-glucuronide / G3 + H2O → atorvastatin-lactone + D-glucuronate | cytosol | - | 868163.3.1988_56.peg | -
Bis-(P-Hydroxy-Phenyl)-Pyridyl-2-Methane Glucuronide beta-glucuronidase | Bis-(P-Hydroxy-Phenyl)-Pyridyl-2-Methane Glucuronide + H2O → (Bis-(P-Hydroxyphenyl)-Pyridyl-2-Methane + D-glucuronate + H+ | cytosol | - | 868163.3.1988_56.peg | -
BILR M10 beta-glucuronidase | BILR M10 + H2O → BILR 355 + D-glucuronate + H+ | cytosol | - | 868163.3.1988_56.peg | -
BILR M12 beta-glucuronidase | BILR M12 + H2O → BILR M7 + D-glucuronate + H+ | cytosol | - | 868163.3.1988_56.peg | -
BILR M15 beta-glucuronidase | BILR M15 + H2O → BILR M14 + D-glucuronate + H+ | cytosol | - | 868163.3.1988_56.peg | -
BILR M16 beta-glucuronidase | BILR M16 + H2O → BILR 355 + D-glucuronate + H+ | cytosol | - | 868163.3.1988_56.peg | -
Bosentan Glucuronide beta-glucuronidase | Bosentan Glucuronide + H2O → Bosentan + D-glucuronate + H+ | cytosol | - | 868163.3.1988_56.peg | -
Benzoic Acid Glucuronide beta-glucuronidase | Benzoic Acid Glucuronide + H2O → benzoate + D-glucuronate + H+ | cytosol | - | 868163.3.1988_56.peg | -
Chloramphenicol Microbiota nitroreduction, periplasmatic | Chloramphenicol [periplasm] + H+ [cytosol] + NADPH [cytosol] ⇌ H2O [cytosol] + NADP+ [cytosol] + Nitrosochloramphenicol [periplasm] | several | - | - | -
S-carboxy ibuprofen beta-glucuronidase | S-carboxy ibuprofen glucuronide + H2O → S-carboxy ibuprofen + D-glucuronate + H+ | cytosol | - | 868163.3.1988_56.peg | -
Carbamazepine Glucuronide beta-glucuronidase | Carbamazepine Glucuronide + H2O → Carbamazepine + D-glucuronate | cytosol | - | 868163.3.1988_56.peg | -
Cytochrome Cbb3 oxidase (Ubiquinol), periplasmatic | 4 H+ [cytosol] + 0.5 O2 [cytosol] + Ubiquinol-8 [cytosol] → H2O [cytosol] + 4 H+ [periplasm] + Ubiquinone-8 [cytosol] | several | - | - | -
CD6168 Glucuronide beta-glucuronidase | CD6168 Glucuronide + H2O → CD6168 + D-glucuronate + 2 H+ | cytosol | - | 868163.3.1988_56.peg | -
Chloramphenicol 3-Glucuronide beta-glucuronidase | Chloramphenicol 3-Glucuronide + H2O → Chloramphenicol + D-glucuronate | cytosol | - | 868163.3.1988_56.peg | -
Carboxycelecoxib Glucuronide beta-glucuronidase | Carboxycelecoxib Glucuronide + H2O → Carboxycelecoxib + D-glucuronate + H+ | cytosol | - | 868163.3.1988_56.peg | -
Celecoxib Glucuronide beta-glucuronidase | Celecoxib Glucuronide + H2O → Celecoxib + D-glucuronate | cytosol | - | 868163.3.1988_56.peg | -
Clopidogrel Acyl-Beta-D-Glucuronide beta-glucuronidase | Clopidogrel Acyl-Beta-D-Glucuronide + H2O → Clopidogrel Carboxylic Acid + D-glucuronate | cytosol | - | 868163.3.1988_56.peg | -
cerivastatin-M1-glucuronide beta-glucuronidase | cerivastatin-M1-glucuronide + H2O → cerivastatin-M1 + D-glucuronate | cytosol | - | 868163.3.1988_56.peg | -
cerivastatin-M23-glucuronide beta-glucuronidase | cerivastatin-M23-glucuronide + H2O → cerivastatin-M23 + D-glucuronate | cytosol | - | 868163.3.1988_56.peg | -
Clonazepam Microbiota nitroreduction, periplasmatic | Clonazepam [periplasm] + 3 H+ [cytosol] + 3 NADPH [cytosol] ⇌ 7-Aminoclonazepam [periplasm] + 2 H2O [cytosol] + 3 NADP+ [cytosol] | several | - | - | -
Deaminated Amiodarone Glucuronide (M14) beta-glucuronidase | Deaminated Amiodarone Glucuronide (M14) + H2O → Deaminated Amiodarone (M5) + D-glucuronate | cytosol | - | 868163.3.1988_56.peg | -
Diclofenac Acyl Glucuronide beta-glucuronidase | Diclofenac Acyl Glucuronide + H2O → Diclofenac + D-glucuronate + H+ | cytosol | - | 868163.3.1988_56.peg | -
Di-N-Desethylamiodarone Glucuronide Conjugate (DDEA_Glc) beta-glucuronidase | Di-N-Desethylamiodarone Glucuronide Conjugate (DDEA_Glc) + H2O → Di-N-Desethylamiodarone (DDEA) + D-glucuronate | cytosol | - | 868163.3.1988_56.peg | -
Desmethylastemozole Glucuronide beta-glucuronidase | Desmethylastemozole Glucuronide + H2O → Desmethylastemizole + D-glucuronate | cytosol | - | 868163.3.1988_56.peg | -
Digoxin 16-Glucuronide beta-glucuronidase | Digoxin 16-Glucuronide + H2O → Digoxin + D-glucuronate + H+ | cytosol | - | 868163.3.1988_56.peg | -
Deleobuvir Glucuronide beta-glucuronidase | Deleobuvir Glucuronide + H2O → Deleobuvir + D-glucuronate + 2 H+ | cytosol | - | 868163.3.1988_56.peg | -
Donepezil Metabolite M11 beta-glucuronidase | Donepezil Metabolite M11 + H2O → 6-O-Desmethyldonepezil + D-glucuronate | cytosol | - | 868163.3.1988_56.peg | -
Donepezil Metabolite M12 beta-glucuronidase | Donepezil Metabolite M12 + H2O → 5-O-Desmethyl Donepezil + D-glucuronate | cytosol | - | 868163.3.1988_56.peg | -
Donepezil Metabolite M13 beta-glucuronidase | Donepezil Metabolite M13 + H2O → Donepezil Metabolite M9 + D-glucuronate | cytosol | - | 868163.3.1988_56.peg | -
Donepezil Metabolite M14 beta-glucuronidase | Donepezil Metabolite M14 + H2O → Donepezil Metabolite M9 + D-glucuronate | cytosol | - | 868163.3.1988_56.peg | -
Etravarine Dihydroxylated Glucuronide beta-glucuronidase | Etravarine Dihydroxylated Glucuronide + H2O → Etravarine Dihydroxylated (M4, M5, M6) + D-glucuronate + H+ | cytosol | - | 868163.3.1988_56.peg | -
Dihydroxyvoriconazole Glucuronide beta-glucuronidase | Dihydroxyvoriconazole Glucuronide + H2O → Dihydroxyvoriconazole + D-glucuronate + H+ | cytosol | - | 868163.3.1988_56.peg | -
Dextrorphan O-Glucuronide beta-glucuronidase | Dextrorphan O-Glucuronide + H2O → Dextrorphan + D-glucuronate + H+ | cytosol | - | 868163.3.1988_56.peg | -
Efavirenz Glucuronide beta-glucuronidase | Efavirenz Glucuronide + H2O → Efavirenz + D-glucuronate + H+ | cytosol | - | 868163.3.1988_56.peg | -
Eltrombopag Glucuronide (M2) beta-glucuronidase | Eltrombopag Glucuronide (M2) + H2O → Eltrombopag + D-glucuronate + H+ | cytosol | - | 868163.3.1988_56.peg | -
Eltrombopag M4 (Glucuronide Conjugate) beta-glucuronidase | Eltrombopag M4 (Glucuronide Conjugate) + H2O → D-glucuronate + H+ + Sb_Y (Intermediate Of M4) | cytosol | - | 868163.3.1988_56.peg | -
Estradiol-17-glucuronide beta-glucuronidase | 17beta-estradiol 3-glucosiduronic acid + H2O → Estradiol c + D-glucuronate + H+ | cytosol | - | 868163.3.1988_56.peg | -
Estriol-16-glucuronide beta-glucuronidase | 16-Glucuronide-estriol + H2O → Estriol c + D-glucuronate + H+ | cytosol | - | 868163.3.1988_56.peg | -
Estrone-3-glucuronide beta-glucuronidase | estrone 3-glucosiduronic acid + H2O → Estrone cytosol + D-glucuronate + H+ | cytosol | - | 868163.3.1988_56.peg | -
Ezetimibe Glucuronide beta-glucuronidase | Ezetimibe Glucuronide + H2O → Ezetimibe + D-glucuronate | cytosol | - | 868163.3.1988_56.peg | -
Cytosine Deaminase (5-Fluorocytosine) | 5-Fluorocytosine + H2O + H+ → 5-Fluorouracil + Ammonium | cytosol | - | 868163.3.528.peg | -
Cytosine Deaminase (5-Fluorocytosine), periplasmatic | 5-Fluorocytosine + H2O + H+ → 5-Fluorouracil + Ammonium | periplasm | - | - | -
fluvstatin-glucuronide beta-glucuronidase | fluvstatin-glucuronide + H2O → fluvastatin + D-glucuronate | cytosol | - | 868163.3.1988_56.peg | -
des-isopropyl-dihydro-fluvastatin-tetranor-glucuronide beta-glucuronidase | des-isopropyl-dihydro-fluvastatin-tetranor-glucuronide + H2O → des-isopropyl-dihydro-fluvastatin-tetranor + D-glucuronate | cytosol | - | 868163.3.1988_56.peg | -
Galantamine Glucuronide beta-glucuronidase | Galantamine Glucuronide + H2O → D-glucuronate + Galantamine | cytosol | - | 868163.3.1988_56.peg | -
Gemfibrozil 1-O-Beta-Glucuronide beta-glucuronidase | Gemfibrozil 1-O-Beta-Glucuronide + H2O → D-glucuronate + Gemfibrozil + H+ | cytosol | - | 868163.3.1988_56.peg | -
M3 Glucuronide beta-glucuronidase | M3 Glucuronide + H2O → D-glucuronate + Gemfibrozil M3 (Benzoic Acid Metabolite) + H+ | cytosol | - | 868163.3.1988_56.peg | -
M2 Glucuronide beta-glucuronidase | M2 Glucuronide + H2O → D-glucuronate + Gemfibrozil M2 (Benzyl Alcohol Metabolite) + H+ | cytosol | - | 868163.3.1988_56.peg | -
M1 Glucuronide beta-glucuronidase | M1 Glucuronide + H2O → D-glucuronate + Gemfibrozil M1 (4-Ring Hydroxylated Metabolite) + H+ | cytosol | - | 868163.3.1988_56.peg | -
glucuronide-thiomethyl-acetaminophen conjugate beta-glucuronidase | glucuronide-thiomethyl-acetaminophen conjugate + H2O → D-glucuronate + thiomethyl-conjugate-acetaminophen | cytosol | - | 868163.3.1988_56.peg | -
H+/K+ Gastric/Non-Gastric P-ATPase And ABC ATPase, periplasmatic | ATP [cytosol] + H2O [cytosol] + potassium [periplasm] → ADP [cytosol] + H+ [periplasm] + potassium [cytosol] + phosphate [cytosol] | several | 3.6.3.10, 3.6.3.12 | - | -
Hesperetin 3 7-Diglucuronide beta-glucuronidase | H2O + Hesperetin 3,7-Diglucuronide → D-glucuronate + Hesperetin 7-O-Glucuronide (Aglycone Of Hesperidin) | cytosol | - | 868163.3.1988_56.peg | -
Hesperetin 7-O-Glucuronide (Aglycone Of Hesperidin) beta-glucuronidase | H2O + Hesperetin 7-O-Glucuronide (Aglycone Of Hesperidin) → D-glucuronate + Hesperetin | cytosol | - | 868163.3.1988_56.peg | -
Hesperetin 3 7-Diglucuronide beta-glucuronidase | H2O + Hesperetin 3,7-Diglucuronide → D-glucuronate + Hesperetin 3-O-Glucuronide (Aglycone Of Hesperidin) | cytosol | - | 868163.3.1988_56.peg | -
Hesperetin 3-O-Glucuronide (Aglycone Of Hesperidin) beta-glucuronidase | H2O + Hesperetin 3-O-Glucuronide (Aglycone Of Hesperidin) → D-glucuronate + Hesperetin | cytosol | - | 868163.3.1988_56.peg | -
Hesperetin 3-O-Glucuronide 7-Sulfate beta-glucuronidase | H2O + Hesperetin 3-O-Glucuronide 7-Sulfate → D-glucuronate + H+ + Hesperetin 7-O-Sulfate | cytosol | - | 868163.3.1988_56.peg | -
Hesperetin 7-O-Glucuronide 3-Sulfate beta-glucuronidase | H2O + Hesperetin 7-O-Glucuronide 3-Sulfate → D-glucuronate + H+ + Hesperetin 3-O-Sulfate | cytosol | - | 868163.3.1988_56.peg | -
ibuprofen acyl glucuronide beta-glucuronidase | H2O + ibuprofen acyl glucuronide → D-glucuronate + H+ + ibuprofen-S | cytosol | - | 868163.3.1988_56.peg | -
Indomethacin Glucuronide beta-glucuronidase | H2O + Indomethacin Glucuronide → D-glucuronate + H+ + Indomethacin | cytosol | - | 868163.3.1988_56.peg | -
Indanyl Glucuronide M1 beta-glucuronidase | H2O + Indanyl Glucuronide M1 → D-glucuronate + H+ + Indinavir | cytosol | - | 868163.3.1988_56.peg | -
5-aminosalicylic acid acetylation | Acetyl-CoA + Isoniazid ⇌ N-Acetylisoniazid + CoA | cytosol | - | 868163.3.1759_48.peg | -
Isosorbide 5-Mononitrate 2-Beta-D-Glucuronide beta-glucuronidase | H2O + Isosorbide 5-Mononitrate 2-Beta-D-Glucuronide → D-glucuronate + Isosorbide 5-Mononitrate | cytosol | - | 868163.3.1988_56.peg | -
Ketoprofen Glucuronide beta-glucuronidase | H2O + Ketoprofen Glucuronide → D-glucuronate + H+ + Ketoprofen (2-(3-Benzoylphenyl)Propionic Acid) | cytosol | - | 868163.3.1988_56.peg | -
Losartan-N1-glucuronide beta-glucuronidase | H2O + Losartan-N1-glucuronide → D-glucuronate + H+ + Losartan | cytosol | - | 868163.3.1988_56.peg | -
Losartan-M4 (glucuronide derivative) beta-glucuronidase | H2O + Losartan-M4 (glucuronide derivative) → D-glucuronate + H+ + Losartan-E3174/ losartan-M6 | cytosol | - | 868163.3.1988_56.peg | -
Losartan-N2-glucuronide / Losartan-M7 beta-glucuronidase | H2O + Losartan-N2-glucuronide / Losartan-M7 → D-glucuronate + H+ + Losartan | cytosol | - | 868163.3.1988_56.peg | -
Midazolam-glucuronide beta-glucuronidase | H2O + Midazolam-Glucuronide → D-glucuronate + H+ + Midazolam | cytosol | - | 868163.3.1988_56.peg | -
Midazolam Glucuronide beta-glucuronidase | H2O + Midazolam Glucuronide → D-glucuronate + Midazolam | cytosol | - | 868163.3.1988_56.peg | -
Misonidazole Glucuronide beta-glucuronidase | H2O + Misonidazole Glucuronide → D-glucuronate + Misonidazole | cytosol | - | 868163.3.1988_56.peg | -
Morphine 3-Glucuronide beta-glucuronidase | H2O + Morphine 3-Glucuronide → D-glucuronate + H+ + Morphine | cytosol | - | 868163.3.1988_56.peg | -
Morphine 6-Glucuronide beta-glucuronidase | H2O + Morphine 6-Glucuronide → D-glucuronate + H+ + Morphine | cytosol | - | 868163.3.1988_56.peg | -
Metronidazole Beta-D-Glucuronide beta-glucuronidase | H2O + Metronidazole Beta-D-Glucuronide → D-glucuronate + Metronidazole | cytosol | - | 868163.3.1988_56.peg | -
Nisoldipine (M5) Glucuronide beta-glucuronidase | H2O + Nisoldipine (M5) Glucuronide → D-glucuronate + H+ + Nisoldipine (M5) | cytosol | - | 868163.3.1988_56.peg | -
Norverapamil Glucuronide beta-glucuronidase | H2O + H+ + Norverapamil Glucuronide → D-glucuronate + Norverapamil | cytosol | - | 868163.3.1988_56.peg | -
beta-glucuronidase reaction product export Norverapamil, periplasmatic | Norverapamil [cytosol] → Norverapamil [periplasm] | several | - | - | -
Nitrazepam Microbiota nitroreduction, periplasmatic | 3 H+ [periplasm] + 3 NADPH [cytosol] + Nitrazepam, Benzalin, Neozepam [periplasm] ⇌ 7-Amino Nitrozepam [periplasm] + 2 H2O [periplasm] + 3 NADP+ [cytosol] | several | - | - | -
N-Hydroxylated Phenacetin Glucuronide beta-glucuronidase | N-Hydroxylated Phenacetin Glucuronide + H2O → N-Hydroxylated Phenacetin + D-glucuronate | cytosol | - | 868163.3.1988_56.peg | -
O-Desmethylepigalantamine Glucuronide beta-glucuronidase | H2O + O-Desmethylepigalantamine Glucuronide → D-glucuronate + O-Desmethylepigalantamine | cytosol | - | 868163.3.1988_56.peg | -
O-Desmethylgalantamine Glucuronide beta-glucuronidase | H2O + O-Desmethylgalantamine Glucuronide → D-glucuronate + O-Desmethylgalantamine | cytosol | - | 868163.3.1988_56.peg | -
Etravarine Monohydroxylated Glucuronide (M7) beta-glucuronidase | H2O + Etravarine Monohydroxylated Glucuronide (M7) → D-glucuronate + H+ + Etravarine Monohydroxylated (M1, M2, M3) | cytosol | - | 868163.3.1988_56.peg | -
Phenobarbital O-Glucuronide beta-glucuronidase | H2O + Phenobarbital O-Glucuronide → D-glucuronate + P-Hydroxyphenobarbital | cytosol | - | 868163.3.1988_56.peg | -
3-(3-Hydroxyphenyl)Propionate Glucuronide beta-glucuronidase | H2O + 3-(3-Hydroxyphenyl)Propionate Glucuronide → D-glucuronate + p-hydroxyphenylpropionic acid | cytosol | - | 868163.3.1988_56.peg | -
Phenacetin Glucuronide beta-glucuronidase | H2O + Phenacetin Glucuronide → N-Hydroxylated Phenacetin + D-glucuronate | cytosol | - | 868163.3.1988_56.peg | -
Probenecid Acyl Beta-D-Glucuronide beta-glucuronidase | H2O + Probenecid Acyl Beta-D-Glucuronide → D-glucuronate + H+ + Probenecid | cytosol | - | 868163.3.1988_56.peg | -
Prontosil Glucuronide beta-glucuronidase | H2O + Prontosil Glucuronide → D-glucuronate + Prontosil | cytosol | - | 868163.3.1988_56.peg | -
Propranolol Glucuronide beta-glucuronidase | H2O + Propranolol Glucuronide → D-glucuronate + Propranolol | cytosol | - | 868163.3.1988_56.peg | -
Paroxetine Mii Glucuronide beta-glucuronidase | H2O + Paroxetine Mii Glucuronide → D-glucuronate + H+ + Paroxetine Mii | cytosol | - | 868163.3.1988_56.peg | -
Paroxetine Mi Glucuronide beta-glucuronidase | H2O + Paroxetine Mi Glucuronide → D-glucuronate + H+ + Paroxetine Mi | cytosol | - | 868163.3.1988_56.peg | -
pitavastatin-glucuronide beta-glucuronidase | 2 H2O + pitavastatin-glucuronide → 2 D-glucuronate + 2 H+ + pitavastatin | cytosol | - | 868163.3.1988_56.peg | -
pravastatin glucuronide beta-glucuronidase | H2O + pravastatin glucuronide → D-glucuronate + pravastatin | cytosol | - | 868163.3.1988_56.peg | -
Lactam N-Glucuronide Of R406 beta-glucuronidase | H2O + Lactam N-Glucuronide Of R406 → D-glucuronate + H+ + R406 | cytosol | - | 868163.3.1988_56.peg | -
Glucuronide R529 beta-glucuronidase | H2O + Glucuronide R529 → D-glucuronate + H+ + R529 | cytosol | - | 868163.3.1988_56.peg | -
Regorafenib-glucuronide beta-glucuronidase | H2O + regorafenib-N-ß-glucuronide → D-glucuronate + H+ + Regorafenib | cytosol | - | 868163.3.1988_56.peg | -
Repaglinide Acyl-Beta-D-Glucuronide beta-glucuronidase | H2O + Repaglinide Acyl-Beta-D-Glucuronide → D-glucuronate + H+ + Repaglinide | cytosol | - | 868163.3.1988_56.peg | -
SKF 104557 Carbamyl Glucuronide beta-glucuronidase | H2O + SKF 104557 Carbamyl Glucuronide → CO2 + D-glucuronate + H+ + SKF 104557 (N-Despropyl Ropinirole) | cytosol | - | 868163.3.1988_56.peg | -
SKF 96990 Glucuronide beta-glucuronidase | H2O + SKF 96990 Glucuronide → D-glucuronate + SKF 96990 | cytosol | - | 868163.3.1988_56.peg | -
SKF 89124 Glucuronide beta-glucuronidase | H2O + SKF 89124 Glucuronide → D-glucuronate + Hydroxy Ropinirole | cytosol | - | 868163.3.1988_56.peg | -
rosuvastatin-glucuronide beta-glucuronidase | 2 H2O + rosuvastatin-glucuronide → 2 D-glucuronate + 2 H+ + rosuvastatin | cytosol | - | 868163.3.1988_56.peg | -
R-6-Hydroxywarfarin Glucuronate beta-glucuronidase | R-6-Hydroxywarfarin Glucuronate + H2O → R-6-Hydroxywarfarin + D-glucuronate + 2 H+ | cytosol | - | 868163.3.1988_56.peg | -
R-7-Hydroxy Warfarin Glucuronate beta-glucuronidase | R-7-Hydroxy Warfarin Glucuronate + H2O → R-7-Hydroxywarfarin + D-glucuronate + 2 H+ | cytosol | - | 868163.3.1988_56.peg | -
R-8-Hydroxywarfarin Glucuronate beta-glucuronidase | R-8-Hydroxywarfarin Glucuronate + H2O → R-8-Hydroxywarfarin + D-glucuronate + 2 H+ | cytosol | - | 868163.3.1988_56.peg | -
SCH 488128 beta-glucuronidase | H2O + SCH 488128 → Ezetimibe + D-glucuronate | cytosol | - | 868163.3.1988_56.peg | -
SCH 57871 Glucuronide beta-glucuronidase | H2O + SCH 57871 Glucuronide → D-glucuronate + SCH 57871 | cytosol | - | 868163.3.1988_56.peg | -
Selenate reductase (2-demethylmenaquinone), periplasmatic | 2-Demethylmenaquinol 8 [cytosol] + selenate [periplasm] → 2-Demethylmenaquinone 8 [cytosol] + H2O [periplasm] + selenite [periplasm] | several | - | - | -
Selenate reductase (Menaquinol), periplasmatic | Menaquinol 8 [cytosol] + selenate [periplasm] → H2O [periplasm] + Menaquinone 8 [cytosol] + selenite [periplasm] | several | - | - | -
Nw 1689 Acyl Glucuronide beta-glucuronidase | H2O + Nw 1689 Acyl Glucuronide → D-glucuronate + H+ + Nw 1689 (N-Dealkylated Safinamide) | cytosol | - | 868163.3.1988_56.peg | -
Sulfathiazole Glucuronide beta-glucuronidase | H2O + Sulfathiazole Glucuronide → D-glucuronate + Sulfathiazole | cytosol | - | 868163.3.1988_56.peg | -
simvastatin-acyl-glucuronide beta-glucuronidase | H2O + simvastatin-acyl-glucuronide → D-glucuronate + H+ + simvastatin dihydroxy acid form | cytosol | - | 868163.3.1988_56.peg | -
2-Sulfamoylacetylphenol Glucuronide beta-glucuronidase | H2O + 2-Sulfamoylacetylphenol Glucuronide → D-glucuronate + H+ + 2-Sulfamoylacetylphenol | cytosol | - | 868163.3.1988_56.peg | -
SN38 glucuronide beta-glucuronidase | H2O + SN38 glucuronide → D-glucuronate + H+ + SN-38 | cytosol | - | 868163.3.1988_56.peg | -
Sulfinpyrazone Glucuronide beta-glucuronidase | H2O + Sulfinpyrazone Glucuronide → D-glucuronate + Sulfinpyrazone | cytosol | - | 868163.3.1988_56.peg | -
Sulfinpyrazone Sulfone Glucuronide beta-glucuronidase | H2O + Sulfinpyrazone Sulfone Glucuronide → D-glucuronate + Sulfinpyrazone Sulfone | cytosol | - | 868163.3.1988_56.peg | -
Sitagliptin M3 (Ether Glucuronide Conjugate Of A Hydroxylated Derivative) beta-glucuronidase | H2O + Sitagliptin M3 (Ether Glucuronide Conjugate Of A Hydroxylated Derivative) → D-glucuronate + Sitagliptin | cytosol | - | 868163.3.1988_56.peg | -
Sitagliptin M4 (N-Carbomyl Glucuronide Conjugate) beta-glucuronidase | H2O + H+ + Sitagliptin M4 (N-Carbomyl Glucuronide Conjugate) → CO2 + D-glucuronate + Sitagliptin | cytosol | - | 868163.3.1988_56.peg | -
S-4-Hydroxywarfarin Glucuronate beta-glucuronidase | S-4-Hydroxywarfarin Glucuronate + H2O → S-4-Hydroxywarfarin + D-glucuronate + 2 H+ | cytosol | - | 868163.3.1988_56.peg | -
S-6-Hydroxywarfarin Glucuronate beta-glucuronidase | S-6-Hydroxywarfarin Glucuronate + H2O → S-6-Hydroxywarfarin + D-glucuronate + 2 H+ | cytosol | - | 868163.3.1988_56.peg | -
N-(2-Methyl-3-Chlorophenyl)-Anthranilic Acid beta-glucuronidase | H2O + N-(2-Methyl-3-Chlorophenyl)-Anthranilic Acid → D-glucuronate + H+ + Tolfenamic Acid | cytosol | - | 868163.3.1988_56.peg | -
Troglitazone Glucuronide beta-glucuronidase | H2O + Troglitazone Glucuronide → D-glucuronate + Troglitazone | cytosol | - | 868163.3.1988_56.peg | -
NAD(P) transhydrogenase, periplasmatic | 2 H+ [periplasm] + NADH [cytosol] + NADP+ [cytosol] → 2 H+ [cytosol] + NAD+ [cytosol] + NADPH [cytosol] | several | 1.6.1.1 | - | -
N-(2-Hydroxymethyl-3-Chlorophenyl)-Anthranilic Acid beta-glucuronidase | H2O + N-(2-Hydroxymethyl-3-Chlorophenyl)-Anthranilic Acid → D-glucuronate + H+ + Tolfenamic Acid 2 | cytosol | - | 868163.3.1988_56.peg | -
N-(2-Hydroxymethyl-3-Chloro-4-Hydroxyphenyl)-Anthranilic Acid beta-glucuronidase | H2O + N-(2-Hydroxymethyl-3-Chloro-4-Hydroxyphenyl)-Anthranilic Acid → D-glucuronate + H+ + Tolfenamic Acid 2A | cytosol | - | 868163.3.1988_56.peg | -
N-(2-Formyl-3-Chlorophenyl) Anthranilic Acid beta-glucuronidase | H2O + N-(2-Formyl-3-Chlorophenyl) Anthranilic Acid → D-glucuronate + H+ + Tolfenamic Acid 3 | cytosol | - | 868163.3.1988_56.peg | -
Tolfenamic Acid M4A beta-glucuronidase | H2O + Tolfenamic Acid M4A → D-glucuronate + H+ + Tolfenamic Acid 1A | cytosol | - | 868163.3.1988_56.peg | -
N-(2-Methyl-3- Chloro-4-Hydroxyphenyl)-Anthranilic Acid beta-glucuronidase | H2O + N-(2-Methyl-3- Chloro-4-Hydroxyphenyl)-Anthranilic Acid → D-glucuronate + H+ + Tolfenamic Acid 1A | cytosol | - | 868163.3.1988_56.peg | -
Tolfenamic Acid M5A beta-glucuronidase | H2O + Tolfenamic Acid M5A → D-glucuronate + Tolfenamic Acid 1B | cytosol | - | 868163.3.1988_56.peg | -
Tolfenamic Acid M5B beta-glucuronidase | H2O + Tolfenamic Acid M5B → D-glucuronate + N-(2-Methyl-3-Chloro-5-Hydroxyphenyl)-Anthranilic Acid | cytosol | - | 868163.3.1988_56.peg | -
N-(2-Methyl-3-Chloro-5-Hydroxyphenyl)-Anthranilic Acid beta-glucuronidase | H2O + N-(2-Methyl-3-Chloro-5-Hydroxyphenyl)-Anthranilic Acid → D-glucuronate + H+ + Tolfenamic Acid 1B | cytosol | - | 868163.3.1988_56.peg | -
N-(2-Carboxy-3-Chlorophenyl)-Anthranilic Acid beta-glucuronidase | H2O + N-(2-Carboxy-3-Chlorophenyl)-Anthranilic Acid → D-glucuronate + H+ + Tolfenamic Acid 4 | cytosol | - | 868163.3.1988_56.peg | -
N-(2-Methyl-3-Chloro-4-Metoxyphenyl)-Anthranilic Acid beta-glucuronidase | H2O + N-(2-Methyl-3-Chloro-4-Metoxyphenyl)-Anthranilic Acid → D-glucuronate + H+ + Tolfenamic Acid 1X | cytosol | - | 868163.3.1988_56.peg | -
Telmisartan Glucuronide beta-glucuronidase | H2O + Telmisartan Glucuronide → D-glucuronate + H+ + Telmisartan | cytosol | - | 868163.3.1988_56.peg | -
Tolcapone N-Acetyl Amino Glucuronide beta-glucuronidase | H2O + Tolcapone N-Acetyl Amino Glucuronide → D-glucuronate + Tolcapone N-Acetyl Amino Metabolite | cytosol | - | 868163.3.1988_56.peg | -
Tolcapone Amine Glucuronide beta-glucuronidase | H2O + Tolcapone Amine Glucuronide → D-glucuronate + Tolcapone Amine Derivative | cytosol | - | 868163.3.1988_56.peg | -
Tolcapone 3-Beta-D-Glucuronide beta-glucuronidase | H2O + Tolcapone 3-Beta-D-Glucuronide → D-glucuronate + Tolcapone | cytosol | - | 868163.3.1988_56.peg | -
Tempol 1-O-Glucuronide And 4-O-Glucoside beta-glucuronidase | H2O + Tempol 1-O-Glucuronide And 4-O-Glucoside → D-glucuronate + H+ + Tempol 4-O-Glucoside | cytosol | - | 868163.3.1988_56.peg | -
Tempol 4-O-Glucuronide beta-glucuronidase | H2O + Tempol 4-O-Glucuronide → D-glucuronate + H+ + Tempol Hydroxylamine | cytosol | - | 868163.3.1988_56.peg | -
thiomethyl-sulphoxide-acetaminophen-glucuronide beta-glucuronidase | H2O + thiomethyl-sulphoxide-acetaminophen-glucuronide → D-glucuronate + thiomethyl-sulphoxide-conjugate-acetaminophen | cytosol | - | 868163.3.1988_56.peg | -
Eltrombopag M3 (Glucuronide Conjugate) beta-glucuronidase | 2 S-Adenosyl-L-homocysteine + Eltrombopag M3 (Glucuronide Conjugate) + 4 H+ + 2 NADH → 2 S-Adenosyl-L-methionine + D-glucuronate + 2 NAD+ + Sb-611855 (Intermediate Of M3) | cytosol | - | 868163.3.1988_56.peg | -
glucuronide-conjugate of 3-methoxy-acetaminophen beta-glucuronidase | S-Adenosyl-L-methionine + glucuronide-conjugate of 3-methoxy-acetaminophen + H2O → 3-methoxy-acetaminophen + S-Adenosyl-L-homocysteine + D-glucuronate + H+ | cytosol | - | 868163.3.1988_56.peg | -